iJP815 (opencobra/cobratoolbox): Reactions with no subsystem (part 1 of 4)
Organism: an organism or community that the file does not name
881 reactions and 818 genes.

1. (S)-3-Hydroxybutanoyl-CoA:NADP+ oxidoreductase (RR03816)
   NADP+ + (S)-3-Hydroxybutanoyl-CoA → Acetoacetyl-CoA + NADPH + 5 H+
   Genes: (PP3755) or (PP3282) Closed in the default model.

2. (S)-3-Hydroxybutanoyl-CoA:NAD+ oxidoreductase (RR03815)
   (S)-3-Hydroxybutanoyl-CoA + NAD+ ⇌ Acetoacetyl-CoA + H+ + NADH
   Genes: (PP2136) or (PP2047) or (PP0302) or (PP2214)

3. Succinyl-CoA:3-oxo-acid CoA-transferase (RR00221)
   Succinyl-CoA + Acetoacetate ⇌ Acetoacetyl-CoA + Succinate
   Genes: PP3123 and PP3122

4. (2S,3R)-3-Hydroxybutane-1,2,3-tricarboxylate pyruvate-lyase (RR00220)
   (2S,3R)-3-Hydroxybutane-1,2,3-tricarboxylate ⇌ Pyruvate + Succinate
   Genes: PP2334

5. (2-Aminoethyl)phosphonate:pyruvate aminotransferase (RR02311)
   Pyruvate + (2-Aminoethyl)phosphonate ⇌ Phosphonoacetaldehyde + L-Alanine
   Genes: PP2209

6. L-Alanine:3-oxopropanoate aminotransferase (RR02333)
   (S)-Methylmalonate semialdehyde + L-Alanine ⇌ Pyruvate + L-3-Amino-isobutanoate + H+
   Genes: PP0596

7. 4-Hydroxybenzoate + Pyruvate >=< Chorismate (RR03636)
   Pyruvate + 4-Hydroxybenzoate ⇌ Chorismate
   Genes: PP5317

8. Chorismate pyruvate-lyase (amino-accepting) (IR00633)
   Chorismate + L-Glutamine → L-Glutamate + Pyruvate + Anthranilate + H+
   Genes: PP0420 and PP0417

9. L-Alanine:2-oxoglutarate aminotransferase (RR00124)
   L-Alanine + 2-Oxoglutarate ⇌ L-Glutamate + Pyruvate
   Genes: PP0214

10. Pyruvate:carbon-dioxide ligase (ADP-forming) (RR00181)
   HCO3 + Pyruvate + ATP ⇌ Oxaloacetate + ADP + Orthophosphate + H+
   Genes: PP5347

11. L-Aspartate:2-oxoglutarate aminotransferase (RR00191)
   2-Oxoglutarate + L-Aspartate ⇌ Oxaloacetate + L-Glutamate
   Genes: (PP3721) or (PP0858) or (PP4692) or (PP1872)

12. 5-Amino-2-oxopentanoate:2-oxoglutarate aminotransferase (RR01849)
   L-Histidinol phosphate + 2-Oxoglutarate ⇌ L-Glutamate + 3-(Imidazol-4-yl)-2-oxopropyl phosphate
   Genes: PP0967

13. N-Succinyl-L-2,6-diaminoheptanedioate:2-ocoglytarateamino-transferase (RR04012)
   2-Oxoglutarate + N-Succinyl-LL-2,6-diaminoheptanedioate ⇌ L-Glutamate + N-Succinyl-2-L-amino-6-oxoheptanedioate
   Genes: PP1588

14. ATP:L-glutamate 1-phosphotransferase (RR03554)
   L-Glutamate + 2 H+ + ATP ⇌ ADP + L-Glutamyl 1-phosphate

15. (S)-4-Amino-5-oxopentanoate:NADP+ 5-oxidoreductase(phosphorylationg) (RR02393)
   Orthophosphate + (S)-4-Amino-5-oxopentanoate + NADP+ + H+ ⇌ L-Glutamyl 1-phosphate + NADPH
   Genes: PP4811

16. glutamate dehydrogenase (NADP) (RR04305)
   L-Glutamate + H2O + NADP+ ⇌ NH4+ + 2-Oxoglutarate + NADPH + H+
   Genes: PP0675

17. 2,5-Dioxopentanoate:NADP+ 5-oxidoreductase (RR00129)
   H2O + 2,5-Dioxopentanoate + NADP+ ⇌ 2-Oxoglutarate + NADPH + 3 H+

18. Isocitrate:NADP+ oxidoreductase (decarboxylating) (RR00131)
   Isocitrate + NADP+ ⇌ CO2 + 2-Oxoglutarate + NADPH
   Genes: PP4012 and PP4011

19. L-Cysteate:2-oxoglutarate aminotransferase (RR01374)
   L-Cysteate + 2-Oxoglutarate + 2 H+ ⇌ 3-Sulfopyruvate + Glutamate
   Genes: (PP3721) or (PP0858) or (PP4692) or (PP1872)

20. L-Cysteine:2-oxoglutarate aminotransferase (R) (IR04931)
   Glutamate + Mercaptopyruvate → L-Cysteine + 2-Oxoglutarate + 2 H+
   Genes: (PP3721) or (PP0858) or (PP4692) or (PP1872)

21. AKGt2r (RR08763)
   H+[e] + 2-Oxoglutarate[e] ⇌ 2-Oxoglutarate + H+
   Genes: (PP1400) or (PP1378) or (PP4461)

22. 4-Aminobutanoate:2-oxoglutarate aminotransferase (RR03774)
   4-Aminobutanoate + 2-Oxoglutarate ⇌ L-Glutamate + Succinate semialdehyde
   Genes: PP0214

23. 3-Aminopropanoate:2-oxoglutarate aminotransferase (RR00563)
   2-Oxoglutarate + beta-Alanine ⇌ L-Glutamate + 3-Oxopropanoate
   Genes: PP0214

24. 3-Phosphoserine:2-oxoglutarate aminotransferase (RR02325)
   O-Phospho-L-serine + 2-Oxoglutarate ⇌ L-Glutamate + 3-Phosphonooxypyruvate
   Genes: PP1768

25. L-Phenylalanine:2-oxoglutarate aminotransferase (RR00397)
   L-Phenylalanine + 2-Oxoglutarate ⇌ Phenylpyruvate + L-Glutamate
   Genes: (PP3721) or (PP1972) or (PP0858) or (PP0967) or (PP4692) or (PP1872) or (PP3590)

26. L-Tyrosine:2-oxoglutarate aminotransferase (RR00432)
   L-Tyrosine + 2-Oxoglutarate ⇌ L-Glutamate + 3-(4-Hydroxyphenyl)pyruvate
   Genes: (PP1972) or (PP3590)

27. L-Isoleucine:2-oxoglutarate aminotransferase (RR01210)
   2-Oxoglutarate + L-Isoleucine ⇌ L-Glutamate + (S)-3-Methyl-2-oxopentanoate
   Genes: PP3511

28. O-Phospho-4-hydroxy-L-threonine:2-oxoglutarate aminotransferase (RR02629)
   2-Oxoglutarate + O-Phospho-4-hydroxy-L-threonine ⇌ L-Glutamate + 2-Oxo-3-hydroxy-4-phosphobutanoate
   Genes: PP1768

29. N2-Acetyl-L-ornithine:L-glutamate N-acetyltransferase (RR01271)
   N2-Acetyl-L-ornithine + L-Glutamate ⇌ L-Ornithine + N-Acetyl-L-glutamate
   Genes: PP1346

30. Carbamoyl-phosphate:L-ornithine carbamoyltransferase (RR03649)
   L-Ornithine + Carbamoyl phosphate ⇌ Orthophosphate + H+ + L-Citrulline
   Genes: (PP1079) or (PP1000)

31. L-Citrulline:L-aspartate ligase (AMP-forming) (IR03797)
   L-Aspartate + ATP + L-Citrulline → Pyrophosphate + AMP + H+ + N-(L-Arginino)succinate
   Genes: PP1088

32. N-(L-Argininosuccinate) arginie-lyase (RR00706)
   N-(L-Arginino)succinate ⇌ L-Arginine + Fumarate
   Genes: PP0184

33. Succinyl-CoA:L-arginine N2-succinyltransferase (RR00508)
   Succinyl-CoA + L-Arginine ⇌ N2-Succinyl-L-arginine + H+ + CoA
   Genes: (PP4479) or (PP4480)

34. N2-Succinyl-L-arginine +h+ >=< N2-Succinyl-L-ornithine + CO2 + 2 NH4 (IR02335)
   N2-Succinyl-L-arginine + 2 H2O + 2 H+ → N2-Succinyl-L-ornithine + CO2 + 2 NH4+
   Genes: PP4477

35. N2-Succinyl-L-ornithine:2-oxo-acid aminotransferase (IR02352)
   N2-Succinyl-L-ornithine + 2-Oxoglutarate → L-Glutamate + N2-Succinyl-L-glutamate 5-semialdehyde
   Genes: PP4223

36. L-Glutamate racemase (RR00126)
   L-Glutamate ⇌ D-Glutamate
   Genes: PP0736

37. UDP-N-acetylmuramoyl-L-alanine:D-glutamate ligase(ADP-forming) (IR01611)
   UDP-N-acetylmuramoyl-L-alanine + ATP + D-Glutamate → ADP + UDP-N-acetylmuramoyl-L-alanyl-D-glutamate + Orthophosphate + H+
   Genes: PP1335

38. UDP-N-acetylmuramoyl-L-alanyl-D-glutamate:meso-2,6-diaminoheptanedioate ligase (ADP-forming) (IR01614)
   meso-2,6-Diaminoheptanedioate + UDP-N-acetylmuramoyl-L-alanyl-D-glutamate + ATP → ADP + UDP-N-acetylmuramoyl-L-alanyl-D-gamma-glutamyl-meso-2,6-diaminopimelate + Orthophosphate + H+
   Genes: PP1332

39. UDP-N-acetylmuramoyl-L-alanyl-D-glutamyl-meso-2,6-diaminoheptanedioate:D-alanyl-D-alanine ligase(ADP-forming) (IR04044)
   UDP-N-acetylmuramoyl-L-alanyl-D-gamma-glutamyl-meso-2,6-diaminopimelate + ATP + D-Alanyl-D-alanine → UDP-N-acetylmuramoyl-L-alanyl-D-glutamyl-6-carboxy-L-lysyl-D-alanyl-D-alanine + ADP + Orthophosphate + H+
   Genes: PP1333

40. UDPMurAc(oyl-L-Ala-D-gamma-Glu-L-Lys-D-Ala-D-Ala):undecaprenyl-phosphate phospho-N-acetylmuramoyl-pentapeptide-transferase (RR03019)
   UDP-N-acetylmuramoyl-L-alanyl-D-glutamyl-6-carboxy-L-lysyl-D-alanyl-D-alanine + Undecaprenyl phosphate ⇌ Undecaprenyl-diphospho-N-acetylmuramoyl-L-alanyl-D-glutamyl-meso-2,6-diaminopimeloyl-D-alanyl-D-alanine + UMP
   Genes: PP1334

41. UMP:pyrophosphate phosphoribosyltransferase (RR00617)
   Pyrophosphate + UMP ⇌ 5-Phospho-alpha-D-ribose 1-diphosphate + Uracil
   Genes: (PP0746) or (PP4997)

42. URAt2r (RR08636)
   Uracil[e] + H+[e] ⇌ Uracil + H+
   Genes: (PP0827 and PP0824 and PP0826 and PP0825) or (PP0745) or (PP5326 and PP5328 and PP5327 and PP5329)

43. IMP:pyrophosphate phosphoribosyltransferase (RR03588)
   Pyrophosphate + IMP ⇌ 5-Phospho-alpha-D-ribose 1-diphosphate + Hypoxanthine
   Genes: PP0747

44. N-(5-Phospho-D-ribosyl)anthranilate:pyrophosphatephosphoribosyl-transferase (RR00695)
   Pyrophosphate + N-(5-Phospho-D-ribosyl)anthranilate ⇌ 5-Phospho-alpha-D-ribose 1-diphosphate + Anthranilate
   Genes: PP0421

45. ATP:D-ribose-5-phosphate pyrophosphotransferase (RR00674)
   D-Ribose 5-phosphate + ATP ⇌ 5-Phospho-alpha-D-ribose 1-diphosphate + AMP + H+
   Genes: PP0722

46. Orotidine-5'-phosphate:pyrophosphate phosphoribosyltransferase (RR01048)
   Orotidine 5'-phosphate + Pyrophosphate ⇌ 5-Phospho-alpha-D-ribose 1-diphosphate + Orotate
   Genes: PP5291

47. XMP:pyrophosphate phosphoribosyltransferase (RR01180)
   Pyrophosphate + Xanthosine 5'-phosphate ⇌ 5-Phospho-alpha-D-ribose 1-diphosphate + Xanthine
   Genes: PP0747

48. 1-(5-Phospho-D-ribosyl)-ATP:pyrophosphate phosphoribosyl-transferase (RR00693)
   Pyrophosphate + Phosphoribosyl-ATP ⇌ 5-Phospho-alpha-D-ribose 1-diphosphate + ATP
   Genes: PP0965

49. 1-(5'-Phosphoribosyl)-5-amino-4-imidazolecarboxamide:pyrophosphatephosphoribosyltransferase (RR02442)
   Pyrophosphate + 1-(5'-Phosphoribosyl)-5-amino-4-imidazolecarboxamide ⇌ 5-Phospho-alpha-D-ribose 1-diphosphate + 5-Amino-4-imidazolecarboxyamide
   Genes: PP4266

50. AMP:pyrophosphate phosphoribosyltransferase (RR03512)
   Pyrophosphate + AMP ⇌ 5-Phospho-alpha-D-ribose 1-diphosphate + Adenine
   Genes: PP4266

51. GMP:pyrophosphate phosphoribosyltransferase (RR00779)
   Pyrophosphate + GMP ⇌ 5-Phospho-alpha-D-ribose 1-diphosphate + Guanine
   Genes: PP0747

52. Nicotinate D-ribonucleotide:pyrophosphate phosphoribosyltransferase (RR00952)
   Nicotinate D-ribonucleotide + Pyrophosphate ⇌ 5-Phospho-alpha-D-ribose 1-diphosphate + H+ + Nicotinate
   Genes: PP4868

53. 5-Phosphoribosylamine:pyrophosphate phosphoribosyltransferase(glutamate-amidating) (R) (IR05071)
   5-Phospho-alpha-D-ribose 1-diphosphate + H2O + L-Glutamine → 5-Phosphoribosylamine + L-Glutamate + Pyrophosphate
   Genes: PP2000

54. N2-Acetyl-L-ornithine:2-oxoglutarate aminotransferase (RR01272)
   N2-Acetyl-L-ornithine + 2-Oxoglutarate ⇌ L-Glutamate + N-Acetyl-L-glutamate 5-semialdehyde
   Genes: (PP4481) or (PP0372)

55. L-Glutamate 1-carboxy-lyase (IR00127)
   L-Glutamate + H+ → 4-Aminobutanoate + CO2
   Genes: PP0567

56. ABUTt2 (RR08734)
   4-Aminobutanoate[e] + H+[e] ⇌ 4-Aminobutanoate + H+
   Genes: (PP4106) or (PP2911) or (PP2543) or (PP0284)

57. Glutamyl-tRNA synthetase (IR04284)
   L-Glutamate + ATP + tRNA (Glu) → L-Glutamyl-tRNA(Glu) + Pyrophosphate + AMP
   Genes: (PP4694) or (PP1977)

58. glutamyl-tRNA reductase (IR04285)
   L-Glutamyl-tRNA(Glu) + NADPH + H+ → (S)-4-Amino-5-oxopentanoate + NADP+ + tRNA (Glu)
   Genes: PP0732

59. (S)-4-Amino-5-oxopentanoate 4,5-aminomutase (R) (IR05641)
   (S)-4-Amino-5-oxopentanoate → 5-Aminolevulinate
   Genes: PP4784

60. 5-Aminolevulinate hydro-lyase(adding 5-aminolevulinate andcyclizing) (IR00028)
   2 5-Aminolevulinate → 2 H2O + Porphobilinogen + H+
   Genes: (PP2913) or (PP3322)

61. Porphobilinogen ammonia-lyase (polymerizing) (IR00059)
   H2O + 4 Porphobilinogen → Hydroxymethylbilane + 4 NH4+
   Genes: PP0186

62. Hydroxymethylbilane hydro-lyase(cyclizing) (IR01792)
   Hydroxymethylbilane → H2O + Uroporphyrinogen III
   Genes: PP0187

63. Uroporphyrinogen-III carboxy-lyase (IR01816)
   4 H+ + Uroporphyrinogen III → 4 CO2 + Coproporphyrinogen III
   Genes: PP5074

64. Coproporphyrinogen:oxygen oxidoreductase(decarboxylating) (IR01832)
   Oxygen + 2 H+ + Coproporphyrinogen III → 2 H2O + 2 CO2 + Protoporphyrinogen IX
   Genes: PP0073

65. S-Adenosyl-L-methionine:uroporphyrin-III C-methyltransferase (IR01815)
   2 S-Adenosyl-L-methionine + 6 H+ + Uroporphyrinogen III → Precorrin 2 + 2 S-Adenosyl-L-homocysteine
   Genes: (PP0188) or (PP3999) or (PP2090)

66. S-Adenosyl-L-homocysteine hydrolase (RR03514)
   H2O + S-Adenosyl-L-homocysteine ⇌ Adenosine + L-Homocysteine

67. 5-Methyltetrahydropteroyltri-L-glutamate:L-homocysteineS-methyltransferase (IR02457)
   L-Homocysteine + 5-Methyltetrahydropteroyltri-L-glutamate → L-Methionine + Tetrahydropteroyltri-L-glutamate
   Genes: PP2698

68. ATP:L-methione S-adenosyltransferase (R) (IR07876)
   L-Methionine + H2O + ATP → Pyrophosphate + S-Adenosyl-L-methionine + Orthophosphate
   Genes: PP4967

69. Cobalt-precorrin 3 + S-Adenosyl-L-methionine >=<Cobalt-precorrin 4 + S-Adenosyl-L-homocysteine (RR03159)
   S-Adenosyl-L-methionine + Cobalt-precorrin 3 ⇌ Cobalt-precorrin 4 + S-Adenosyl-L-homocysteine
   Genes: PP4826

70. cobalt-precorrin-4 methyltransferase (RR03160)
   S-Adenosyl-L-methionine + Cobalt-precorrin 4 ⇌ Cobalt-precorrin 5 + H+ + S-Adenosyl-L-homocysteine
   Genes: PP3410

71. 2-Hexaprenyl-6-methoxy-1,4-benzoquinone +S-Adenosyl-L-methionine >=<2-Hexaprenyl-3-methyl-6-methoxy-1,4-benzoquinone +S-Adenosyl-L-homocysteine (IR02602)
   2-Hexaprenyl-6-methoxy-1,4-benzoquinone + S-Adenosyl-L-methionine → 2-Hexaprenyl-3-methyl-6-methoxy-1,4-benzoquinone + H+ + S-Adenosyl-L-homocysteine
   Genes: PP5011

72. 2-Hexaprenyl-3-methyl-6-methoxy-1,4-benzoquinone + Oxygen +NADPH >=<2-Hexaprenyl-3-methyl-5-hydroxy-6-methoxy-1,4-benzoquinone +NADP+ + H2O (IR02603)
   Oxygen + NADPH + 2-Hexaprenyl-3-methyl-6-methoxy-1,4-benzoquinone + H+ → H2O + NADP+ + 2-Hexaprenyl-3-methyl-5-hydroxy-6-methoxy-1,4-benzoquinone
   Genes: PP0427

73. S-Adenosyl-L-methionine:precorrin-4 C20-methyltransferase (IR02208)
   S-Adenosyl-L-methionine + Precorrin 2 → Precorrin 3A + 8 H+ + S-Adenosyl-L-homocysteine
   Genes: PP4827

74. Precorrin 3A + Oxygen >=< Precorrin 3B (IR02681)
   Oxygen + Precorrin 3A + 2 H+ + NADH → H2O + Precorrin 3B + NAD+
   Genes: PP4829

75. S-Adenosyl-L-methionine:precorrin-3B C17-methyltransferase (IR02666)
   Precorrin 3B + S-Adenosyl-L-methionine → Precorrin 4 + 3 H+ + S-Adenosyl-L-homocysteine
   Genes: PP4826

76. S-adenosyl-L-methionine:precorrin-4 C11 methyltransferase (IR02667)
   Precorrin 4 + S-Adenosyl-L-methionine → Precorrin 5 + H+ + S-Adenosyl-L-homocysteine
   Genes: PP3410

77. Precorrin 6X + Acetate + S-Adenosyl-L-homocysteine >=<Precorrin 5 + S-Adenosyl-L-methionine + H2O (R) (IR07060)
   H2O + S-Adenosyl-L-methionine + Precorrin 5 + 6 H+ → Acetate + Precorrin 6X + S-Adenosyl-L-homocysteine
   Genes: PP3763

78. Acetate:CoA ligase (AMP-forming) (IR00158)
   Acetate + 2 H+ + ATP → Pyrophosphate + Acetyl adenylate
   Genes: (PP4702) or (PP4487) or (PP2213)

79. Acetyl adenylate:CoA ligase (AMP-forming) (RR03549)
   Acetyl adenylate + CoA ⇌ Acetyl-CoA + AMP + 2 H+
   Genes: (PP4702) or (PP4487) or (PP2213)

80. Hexanoyl-CoA:acetyl-CoA C-acyltransferase (RR04093)
   Acetyl-CoA + Hexanoyl-CoA ⇌ 3-Oxooctanoyl-CoA + CoA
   Genes: (PP3280) or (PP2137) or (PP0582)

81. (S)-Hydroxyoctanoyl-CoA:NAD+ oxidoreductase (RR04091)
   (S)-Hydroxyoctanoyl-CoA + NAD+ ⇌ 3-Oxooctanoyl-CoA + H+ + NADH
   Genes: (PP2136) or (PP2047) or (PP0302) or (PP2214)

82. Acetyl-CoA:acetyl-CoA C-acetyltransferase (RR00739)
   Butanoyl-CoA + Acetyl-CoA ⇌ 3-Oxohexanoyl-CoA + CoA
   Genes: (PP3280) or (PP4636) or (PP2051) or (PP3754) or (PP2137) or (PP2215) or (PP0582)

83. (S)-Hydroxyhexanoyl-CoA:NAD+ oxidoreductase (RR04094)
   (S)-Hydroxyhexanoyl-CoA + NAD+ ⇌ 3-Oxohexanoyl-CoA + H+ + NADH
   Genes: (PP2136) or (PP2047) or (PP0302) or (PP2214)

84. Acetyl-CoA:orthophosphate acetyltransferase (RR03546)
   Acetyl-CoA + Orthophosphate ⇌ Acetyl phosphate + CoA
   Genes: PP0774

85. Myristoyl-CoA:acetylCoA C-myristoyltransferase (RR02237)
   Acetyl-CoA + Tetradecanoyl-CoA ⇌ 3-Oxopalmitoyl-CoA + CoA
   Genes: (PP3280) or (PP2137) or (PP0582)

86. (S)-3-Hydroxyhexadecanoyl-CoA:NAD+ oxidoreductase (RR04084)
   (S)-3-Hydroxyhexadecanoyl-CoA + NAD+ ⇌ 3-Oxopalmitoyl-CoA + H+ + NADH
   Genes: (PP2136) or (PP2047) or (PP0302) or (PP2214)

87. Acetyl-CoA:carbon-dioxide ligase (ADP-forming) (RR00438)
   HCO3 + Acetyl-CoA + ATP ⇌ ADP + Orthophosphate + Malonyl-CoA + H+
   Genes: PP1996 and PP1607 and PP0558

88. MCOATA (RR04316)
   Malonyl-CoA + acyl carrier protein ⇌ Malonyl-[acyl-carrier protein] + CoA
   Genes: PP1913

89. Dodecanoyl-[acyl-carrier-protein]:malonyl-[acyl-carrier-protein]  C-acyltransferase (IR09624)
   Malonyl-[acyl-carrier protein] + Dodecanoyl-ACP (n-C12:0ACP) + H+ → 3-Oxotetradecanoyl-[acyl-carrier protein] + CO2 + acyl carrier protein
   Genes: (PP1916) or (PP4545) or (PP2795) or (PP3553) or (PP3303) or (PP4379) or (PP4175)

90. 3-hydroxybutyrate-CoA-acyl carrier protein transferase (RR09730)
   (R)-3-Hydroxybutanoyl-[acyl-carrier protein] + CoA ⇌ acyl carrier protein + (R)-3-Hydroxybutanoyl-CoA

91. (S)-3-Hydroxybutanoyl-CoA 3-epimerase (RR01873)
   (S)-3-Hydroxybutanoyl-CoA ⇌ (R)-3-Hydroxybutanoyl-CoA
   Genes: PP2136

92. Polihydroxybutyrate synthesis (IR09729)
   (R)-3-Hydroxybutanoyl-CoA → Polihydroxybutyrate unit + 4 H+ + CoA

93. ACOATA (IR04322)
   Acetyl-CoA + acyl carrier protein → Acetyl-ACP + CoA
   Genes: (PP1916) or (PP4545) or (PP2795) or (PP3553) or (PP3303) or (PP4379) or (PP4175)

94. Acyl-[acyl-carrier-protein]:malonyl-[acyl-carrier-protein] C-acyltransferase (decarboxylating) (IR04315)
   Acetyl-ACP + Malonyl-[acyl-carrier protein] + H+ → Acetoacetyl-ACP + CO2 + acyl carrier protein
   Genes: (PP1916) or (PP4545) or (PP2795) or (PP3553) or (PP3303) or (PP4379) or (PP4175)

95. (3R)-3-Hydroxybutanoyl-[acyl-carrier protein]:NADP+ oxidoreductase (IR09641)
   Acetoacetyl-ACP + NADPH + H+ → NADP+ + (R)-3-Hydroxybutanoyl-[acyl-carrier protein]
   Genes: (PP1914) or (PP2795) or (PP0581) or (PP2540) or (PP3553) or (PP2783)

96. (3R)-3-Hydroxybutanoyl-[acyl-carrier-protein] hydro-lyase (IR09662)
   (R)-3-Hydroxybutanoyl-[acyl-carrier protein] → But-2-enoyl-[acyl-carrier protein] + H2O
   Genes: (PP2795) or (PP3553)

97. Butyryl-[acyl-carrier protein]:malonyl-CoA C-acyltransferase(decarboxylating, oxoacyl- and enoyl-reducing and thioester-hydrolysing) (IR09631)
   But-2-enoyl-[acyl-carrier protein] + H+ + NADH → Butyryl-[acyl-carrier protein] + NAD+
   Genes: (PP2795) or (PP3553)

98. Butyryl-[acyl-carrier protein]:malonyl-[acyl-carrier-protein]C-acyltransferase (decarboxylating) (IR09642)
   Butyryl-[acyl-carrier protein] + Malonyl-[acyl-carrier protein] + H+ → CO2 + 3-Oxohexanoyl-[acyl-carrier protein] + acyl carrier protein
   Genes: (PP1916) or (PP4545) or (PP2795) or (PP3553) or (PP3303) or (PP4379) or (PP4175)

99. (3R)-3-Hydroxyhexanoyl-[acyl-carrier-protein]:NADP+ oxidoreductase (IR09652)
   NADPH + 3-Oxohexanoyl-[acyl-carrier protein] + H+ → (R)-3-Hydroxyhexanoyl-[acp] + NADP+
   Genes: (PP1914) or (PP2795) or (PP0581) or (PP2540) or (PP3553) or (PP2783)

100. (3R)-3-Hydroxyhexanoyl-[acyl-carrier-protein] hydro-lyase (IR09655)
   (R)-3-Hydroxyhexanoyl-[acp] → H2O + trans-Hex-2-enoyl-[acp]
   Genes: (PP2795) or (PP3553)

101. Hexanoyl-[acyl-carrier protein]:oxoacyl- and enoyl-reducing and thioester-hydrolysing) (IR09621)
   trans-Hex-2-enoyl-[acp] + H+ + NADH → Hexanoyl-[acyl-carrier protein] + NAD+
   Genes: (PP2795) or (PP3553)

102. Hexanoyl-[acyl-carrier protein]:malonyl-[acyl-carrier-protein] C-acyltransferase (IR09620)
   Hexanoyl-[acyl-carrier protein] + Malonyl-[acyl-carrier protein] + H+ → 3-Oxooctanoyl-[acyl-carrier protein] + CO2 + acyl carrier protein
   Genes: (PP1916) or (PP4545) or (PP2795) or (PP3553) or (PP3303) or (PP4379) or (PP4175)

103. (3R)-3-Hydroxyoctanoyl-[acyl-carrier-protein]:NADP+ oxidoreductase (IR09633)
   3-Oxooctanoyl-[acyl-carrier protein] + NADPH + H+ → NADP+ + (R)-3-Hydroxyoctanoyl-[acyl-carrier protein]
   Genes: (PP1914) or (PP2795) or (PP0581) or (PP2540) or (PP3553) or (PP2783)

104. (3R)-3-Hydroxyoctanoyl-[acyl-carrier-protein] hydro-lyase (IR09659)
   (R)-3-Hydroxyoctanoyl-[acyl-carrier protein] → H2O + trans-Oct-2-enoyl-[acp]
   Genes: (PP2795) or (PP3553)

105. Octanoyl-[acyl-carrier protein]:malonyl-CoA C-acyltransferase(decarboxylating, oxoacyl- and enoyl-reducing and thioester-hydrolysing) (IR09658)
   trans-Oct-2-enoyl-[acp] + H+ + NADH → Octanoyl-[acyl-carrier protein] + NAD+
   Genes: (PP2795) or (PP3553)

106. Octanoyl-[acyl-carrier protein]:malonyl-[acyl-carrier-protein]   C-acyltransferase (decarboxylating) (IR09650)
   Malonyl-[acyl-carrier protein] + Octanoyl-[acyl-carrier protein] + H+ → 3-oxodecanoyl-ACP + CO2 + acyl carrier protein
   Genes: (PP1916) or (PP4545) or (PP2795) or (PP3553) or (PP3303) or (PP4379) or (PP4175)

107. (3R)-3-Hydroxydecanoyl-[acyl-carrier-protein]:NADP+ oxidoreductase (IR09645)
   3-oxodecanoyl-ACP + NADPH + H+ → NADP+ + (R)-3-Hydroxydecanoyl-[acyl-carrier protein]
   Genes: (PP1914) or (PP2795) or (PP0581) or (PP2540) or (PP3553) or (PP2783)

108. (3R)-3-Hydroxydecanoyl-[acyl-carrier-protein] hydro-lyase (IR09666)
   (R)-3-Hydroxydecanoyl-[acyl-carrier protein] → H2O + trans-Dec-2-enoyl-[acyl-carrier protein]
   Genes: (PP2795) or (PP3553)

109. Decanoyl-[acyl-carrier protein]:malonyl-CoA C-acyltransferase(decarboxylating, oxoacyl- and enoyl-reducing and thioester-hydrolysing) (IR09638)
   trans-Dec-2-enoyl-[acyl-carrier protein] + H+ + NADH → Decanoyl-[acyl-carrier protein] + NAD+
   Genes: (PP2795) or (PP3553)

110. Decanoyl-[acyl-carrier protein]:malonyl-[acyl-carrier-protein] C-acyltransferase (IR09630)
   Malonyl-[acyl-carrier protein] + Decanoyl-[acyl-carrier protein] + H+ → 3-Oxododecanoyl-[acyl-carrier protein] + CO2 + acyl carrier protein
   Genes: (PP1916) or (PP4545) or (PP2795) or (PP3553) or (PP3303) or (PP4379) or (PP4175)

111. (3R)-3-Hydroxydodecanoyl-[acyl-carrier-protein]:NADP+ oxidoreductase (IR09629)
   3-Oxododecanoyl-[acyl-carrier protein] + NADPH + H+ → (R)-3-Hydroxydodecanoyl-[acyl-carrier protein] + NADP+
   Genes: (PP1914) or (PP2795) or (PP0581) or (PP2540) or (PP3553) or (PP2783)

112. (3R)-3-Hydroxydodecanoyl-[acyl-carrier-protein] hydro-lyase (IR09648)
   (R)-3-Hydroxydodecanoyl-[acyl-carrier protein] → H2O + trans-Dodec-2-enoyl-[acyl-carrier protein]
   Genes: (PP2795) or (PP3553)

113. Dodecanoyl-[acyl-carrier protein]: malonyl-CoA C-acyltransferase(decarboxylating, oxoacyl- and enoyl-reducing andthioester-hydrolysing) (IR09622)
   H+ + trans-Dodec-2-enoyl-[acyl-carrier protein] + NADH → Dodecanoyl-ACP (n-C12:0ACP) + NAD+
   Genes: (PP2795) or (PP3553)

114. Endotoxin Synthesis (lauroyl transferase) (IR04258)
   Dodecanoyl-ACP (n-C12:0ACP) + Di[3-deoxy-D-manno-octulosonyl]-lipid IV(A) → Lauroyl-KDO2-lipid IV(A) + acyl carrier protein
   Genes: (PP1735) or (PP0063)

115. EDTXS2 (IR04261)
   Lauroyl-KDO2-lipid IV(A) + Myristoyl-ACP (n-C14:0ACP) → Di[3-deoxy-D-manno-octulosonyl]-lipid A + acyl carrier protein

116. Lipopolysaccharide synthesis (Ecoli) (IR04268)
   3 CMP-3-deoxy-D-manno-octulosonate + 2 UDPglucose + 2 CDPethanolamine + 3 ADP-L-glycero-D-manno-heptose + Di[3-deoxy-D-manno-octulosonyl]-lipid A → 2 UDP + 3 ADP + 2 CDP + lipopolysaccharide (Ecoli) + 3 CMP + 10 H+

117. ATP:nucleoside-diphosphate phosphatransferase (RR00311)
   CDP + ATP ⇌ ADP + CTP
   Genes: PP0849

118. CDP-Diacylglycerol synthetase (Ecoli) (RR08976)
   50 CTP + phosphatidate (E.coli) ** + 50 H+ ⇌ 50 Pyrophosphate + CDPdiacylglycerol (E coli) **
   Genes: PP1596

119. Phosphatidylglycerol synthase (Ecoli) (RR08942)
   50 sn-Glycerol 3-phosphate + CDPdiacylglycerol (E coli) ** ⇌ Phosphatidylglycerophosphate (Ecoli) ** + 50 CMP + 50 H+
   Genes: PP4097

120. Phosphatidylglycerol phosphate phosphatase (Ecoli) (IR08941)
   Phosphatidylglycerophosphate (Ecoli) ** + 50 H2O → Phospatidylglycerol (Ecoli) ** + 50 Orthophosphate
   Genes: PP0520

121. Cardiolipin Synthase (E.coli) (IR08973)
   2 Phospatidylglycerol (Ecoli) ** → 50 Glycerol + Cardiolipin (Ecoli) **

122. glycerol transport via channel (RR08739)
   Glycerol ⇌ Glycerol[e]
   Genes: PP1076

123. ATP:glycerol 3-phosphotransferase (IR00522)
   Glycerol + ATP → ADP + sn-Glycerol 3-phosphate + H+
   Genes: PP1075

124. sn-Glycerol-3-phosphate:NADP+ 2-oxidoreductase (RR00519)
   sn-Glycerol 3-phosphate + NADP+ ⇌ Dihydroxyacetone phosphate + NADPH + H+
   Genes: (PP4160) or (PP4169)

125. D-Fructose-1,6-bisphosphate D-glyceraldehyde-3-phosphate-lyase (RR00690)
   D-Fructose 1,6-bisphosphate ⇌ D-Glyceraldehyde 3-phosphate + Dihydroxyacetone phosphate
   Genes: PP4960

126. D-Glyceraldehyde-3-phosphate ketol-isomerase (RR00652)
   D-Glyceraldehyde 3-phosphate ⇌ Dihydroxyacetone phosphate
   Genes: PP4715

127. D-Fructose 1-phosphate D-glyceraldehyde-3-phosphate-lyase (RR01486)
   D-Fructose 1-phosphate ⇌ D-Glyceraldehyde + Dihydroxyacetone phosphate
   Genes: PP4960

128. Pyridine-2,3-dicarboxylate + 2 H2O + Orthophosphate >=<Iminoaspartate + Glycerone phosphate (R) (IR06768)
   Iminoaspartate + Dihydroxyacetone phosphate → 2 H2O + Pyridine-2,3-dicarboxylate + Orthophosphate + H+
   Genes: PP1231

129. Nicotinate-nucleotide:pyrophosphate phosphoribosyltransferase(carboxylating) (R) (IR06307)
   5-Phospho-alpha-D-ribose 1-diphosphate + Pyridine-2,3-dicarboxylate + 2 H+ → Nicotinate D-ribonucleotide + Pyrophosphate + CO2
   Genes: PP0787

130. Nicotinate D-ribonucleotide phosphohydrolase (RR01928)
   Nicotinate D-ribonucleotide + H2O ⇌ Orthophosphate + Nicotinate D-ribonucleoside
   Genes: (PP1414) or (PP1620) or (PP2531)

131. ATP:nicotinamide-nucleotide adenylyltransferase (RR03873)
   Nicotinate D-ribonucleotide + H+ + ATP ⇌ Pyrophosphate + Deamino-NAD+
   Genes: PP4810

132. Deamido-NAD+:L-glutamine amido-ligase (AMP-forming) (IR00123)
   H2O + L-Glutamine + Deamino-NAD+ + ATP → L-Glutamate + Pyrophosphate + AMP + H+ + NAD+
   Genes: PP4869

133. L-Glutamate:ammonia ligase (ADP-forming) (IR00120)
   L-Glutamate + NH4+ + ATP → ADP + Orthophosphate + L-Glutamine + H+
   Genes: (PP5184) or (PP5046) or (PP5183) or (PP5299) or (PP4547) or (PP3148)

134. cobyric acid synthase (IR09363)
   Adenosyl cobyrinate a,c diamide + 4 H2O + 4 L-Glutamine + 4 ATP → 4 L-Glutamate + 4 ADP + 4 Orthophosphate + Adenosyl cobyrinate hexaamide + 8 H+
   Genes: PP1677

135. ATP:L-glutamate 5-phosphotransferase (IR03552)
   L-Glutamate + ATP → ADP + L-Glutamyl 5-phosphate
   Genes: PP0691

136. L-Glutamate-5-semialdehyde:NADP+ 5-oxidoreductase (phosphorylationg) (RR01902)
   L-Glutamate 5-semialdehyde + Orthophosphate + NADP+ ⇌ L-Glutamyl 5-phosphate + NADPH + H+
   Genes: PP4811

137. Tetrahydrofolate:L-glutamate gamma-ligase (ADP-forming) (IR01238)
   L-Glutamate + Dihydropteroate + ATP → Dihydrofolate + ADP + Orthophosphate
   Genes: PP1997

138. Dihydrofolate:NADP+ oxidoreductase (RR01237)
   Dihydrofolate + NADP+ ⇌ Folic acid + NADPH
   Genes: PP5132

139. 5,6,7,8-Tetrahydrofolate:NADP+ oxidoreductase (RR00592)
   Tetrahydrofolate + NADP+ ⇌ Dihydrofolate + NADPH + H+
   Genes: PP5132

140. UNK3 (IR04241)
   L-Glutamate + 2-keto-4-methylthiobutyrate → L-Methionine + 2-Oxoglutarate

141. L-Glutamate:NADP+ oxidoreductase (transaminating) (R) (IR04458)
   2-Oxoglutarate + NADPH + L-Glutamine + H+ → 2 L-Glutamate + NADP+
   Genes: (PP5076 and PP5075) or (PP4037)

142. L-Glutamate:L-cysteine gamma-ligase (ADP-forming) (IR00552)
   L-Glutamate + L-Cysteine + ATP → ADP + gamma-L-Glutamyl-L-cysteine + Orthophosphate + H+
   Genes: PP0243

143. gamma-L-Glutamyl-L-cysteine:glycine ligase (ADP-forming) (IR03577)
   Glycine + gamma-L-Glutamyl-L-cysteine + ATP → ADP + Glutathione + Orthophosphate + H+
   Genes: PP4993

144. NADPH:oxidized-glutathione oxidoreductase (RR00082)
   2 Glutathione + NADP+ ⇌ Oxidized glutathione + NADPH + H+
   Genes: PP3819

145. (R)-S-Lactoylglutathione methylglyoxal-lyase (isomerizing) (RR01452)
   (R)-S-Lactoylglutathione ⇌ Glutathione + Methylglyoxal
   Genes: PP3766

146. Glutathione:hydrogen-peroxide oxidoreductase (IR00138)
   2 Glutathione + H2O2 → 2 H2O + Oxidized glutathione
   Genes: (PP1874) or (PP0777) or (PP1686)

147. Glutathione + H2O >=< Cys-Gly + L-Glutamate (IR03576)
   H2O + Glutathione → L-Glutamate + Cys-Gly
   Genes: (PP4659) or (PP3535)

148. Biomass paleco new (IR09885)
   52 phosphatidylserine (Ecoli) ** + 146000 L-Methionine + 10 FAD + 50000 5-Methyltetrahydrofolate + 3 Succinyl-CoA + 229000 L-Asparagine + 250000 L-Glutamate + 25400 dCTP + 24700 dATP + 326000 L-Lysine + 176000 L-Phenylalanine + 35000 Putrescine + 50 Acetyl-CoA + 126000 CTP + 402000 L-Valine + 136000 UTP + 87000 L-Cysteine + 464 Phospatidylglycerol (Ecoli) ** + 1935 Phosphatidylethanolamine (Ecoli) ** + 24700 dTTP + 210000 L-Proline + 582000 Glycine + 3000 UDPglucose + 281000 L-Arginine + 154000 Glycogen + 205000 L-Serine + 8400 lipopolysaccharide (Ecoli) + 27600 Peptidoglycan subunit of Escherichia coli + 25400 dGTP + 488000 L-Alanine + 131000 L-Tyrosine + 400 NADPH + 229000 L-Aspartate + 250000 L-Glutamine + 130 NADP+ + 276000 L-Isoleucine + 1000 AMP + 450 H+ + 171000 ATP + 90000 L-Histidine + 54000 L-Tryptophan + 6 CoA + 35000 Spermidine + 241000 L-Threonine + 129 Cardiolipin (Ecoli) ** + 428000 L-Leucine + 2150 NAD+ + 203000 GTP + 50 NADH → 730200 Pyrophosphate + 5081000 H2O + 1000000 Biomass + 2000 Orthophosphate

149. Power prod ecoli (IR09886)
   455608 H2O + 10000 Biomass + 455608 ATP → 10000 Biomass[e] + 455608 ADP + 455608 Orthophosphate + 455608 H+

150. Acetyl-CoA:L-glutamate N-acetyltransferase (IR00125)
   L-Glutamate + Acetyl-CoA → N-Acetyl-L-glutamate + H+ + CoA
   Genes: (PP5185) or (PP1346)

151. ATP:N-acetyl-L-glutamate 5-phosphotransferase (IR01527)
   N-Acetyl-L-glutamate + ATP → N-Acetyl-L-glutamate 5-phosphate + ADP
   Genes: PP5289

152. N-Acetyl-L-glutamate-5-semialdehyde:NADP+ 5-oxidoreductase(phosphrylating) (RR01988)
   Orthophosphate + N-Acetyl-L-glutamate 5-semialdehyde + NADP+ ⇌ N-Acetyl-L-glutamate 5-phosphate + NADPH + H+
   Genes: (PP3633) or (PP0432)

153. (5-Glutamyl)-peptide:amino-acid 5-glutamyltransferase (IR02224)
   L-Glutamate + H+ + 3-Cyano-L-alanine → H2O + gamma-Glutamyl-beta-cyanoalanine
   Genes: (PP4659) or (PP3535)

154. membrane alanyl aminopeptidase (IR00556)
   Cys-Gly + H2O → L-Cysteine + Glycine
   Genes: PP2017

155. glycine synthase (RR00772)
   Glycine + Tetrahydrofolate + NAD+ ⇌ CO2 + NH4+ + 5,10-Methylenetetrahydrofolate + NADH
   Genes: (PP5194) or (PP0986)

156. 5,10-Methylenetetrahydrofolate:glycine hydroxymethyltransferase (RR00598)
   H2O + Glycine + 5,10-Methylenetetrahydrofolate ⇌ L-Serine + Tetrahydrofolate
   Genes: (PP0671) or (PP0322)

157. L-Serine hydro-lyase (adding indoleglycerol-phosphate) (RR01573)
   Indoleglycerol phosphate + L-Serine ⇌ H2O + D-Glyceraldehyde 3-phosphate + L-Tryptophan
   Genes: PP0082 and PP0083

158. L-tryptophan reversible transport via proton symport (RR08843)
   L-Tryptophan[e] + H+[e] ⇌ H+ + L-Tryptophan
   Genes: (PP0927) or (PP4495)

159. L-Tryptophan decarboxy-lyase (IR00388)
   L-Tryptophan → CO2 + Tryptamine
   Genes: PP2552

160. Sedoheptulose-7-phosphate:D-glyceraldehyde-3-phosphateglycolaldehyde transferase (RR00689)
   D-Glyceraldehyde 3-phosphate + D-Fructose 6-phosphate ⇌ D-Xylulose 5-phosphate + D-Erythrose 4-phosphate
   Genes: PP4965

161. Sedoheptulose-7-phosphate:D-glyceraldehyde-3-phosphateglycolaldehyde transferase (RR03769)
   D-Glyceraldehyde 3-phosphate + Sedoheptulose 7-phosphate ⇌ D-Ribose 5-phosphate + D-Xylulose 5-phosphate
   Genes: PP4965

162. alpha-D-Ribose 1-phosphate 1,6-phosphomutase (RR03830)
   alpha-D-Ribose 1-phosphate ⇌ D-Ribose 5-phosphate
   Genes: (PP1777) or (PP3578) or (PP5288)

163. D-Ribose-5-phosphate ketol-isomerase (RR00681)
   D-Ribose 5-phosphate ⇌ D-Ribulose 5-phosphate
   Genes: PP5150

164. D-Arabinose-5-phosphate ketol-isomerase (RR03692)
   D-Arabinose 5-phosphate ⇌ D-Ribulose 5-phosphate
   Genes: PP0957

165. D-Ribulose-5-phosphate 3-epimerase (RR03691)
   D-Ribulose 5-phosphate ⇌ D-Xylulose 5-phosphate
   Genes: PP0415

166. 3,4 Dihydroxy-2-butanone-4-phosphate synthase (IR09375)
   D-Ribose 5-phosphate → 3,4-dihydroxy-2-butanone 4-phosphate + Formate + H+
   Genes: PP0530

167. Formaldehyde:formaldehyde oxidoreductase (RR00338)
   H2O + 2 Formaldehyde ⇌ Methanol + Formate + H+

168. Formate:NAD+ oxidoreductase (IR00275)
   Formate + NAD+ → CO2 + NADH
   Genes: (PP0490 and PP0491) or (PP2186 and PP2185 and PP2184 and PP2183)

169. GAR transformylase-T (IR08911)
   Formate + ATP + 5'-Phosphoribosylglycinamide → ADP + Orthophosphate + H+ + 5'-Phosphoribosyl-N-formylglycinamide
   Genes: PP1457

170. 10-Formyltetrahydrofolate:5'-phosphoribosylglycinamideformyltransferase (RR02406)
   10-Formyltetrahydrofolate + 5'-Phosphoribosylglycinamide ⇌ Tetrahydrofolate + H+ + 5'-Phosphoribosyl-N-formylglycinamide
   Genes: PP1664

171. 10-Formyltetrahydrofolate:5'-phosphoribosyl-5-amino-4-imidazolecarboxamide formyltransferase (RR02500)
   10-Formyltetrahydrofolate + 1-(5'-Phosphoribosyl)-5-amino-4-imidazolecarboxamide ⇌ 1-(5'-Phosphoribosyl)-5-formamido-4-imidazolecarboxamide + Tetrahydrofolate
   Genes: PP4822

172. IMP 1,2-hydrolase (decyclizing) (R) (IR07961)
   1-(5'-Phosphoribosyl)-5-formamido-4-imidazolecarboxamide → H2O + IMP
   Genes: PP4822

173. IMP:NAD+ oxidoreductase (IR03586)
   H2O + IMP + NAD+ → H+ + Xanthosine 5'-phosphate + NADH
   Genes: PP1031

174. Xanthosine-5'-phosphate:L-glutamine amido-ligase (AMP-forming) (IR00781)
   H2O + L-Glutamine + ATP + Xanthosine 5'-phosphate → L-Glutamate + Pyrophosphate + AMP + 2 H+ + GMP
   Genes: PP1032

175. ATP:(d)GMP phosphotransferase (RR00171)
   ATP + GMP ⇌ GDP + ADP
   Genes: PP5296

176. Guanosine 5'-monophosphate phosphohydrolase (IR00777)
   H2O + GMP → Orthophosphate + Guanosine
   Genes: (PP1414) or (PP1620) or (PP2531)

177. Guanosine ribohydrolase (IR00917)
   H2O + Guanosine → Guanine + D-Ribose
   Genes: PP2460

178. ATP:D-ribose 5-phosphotransferase (IR00676)
   D-Ribose + ATP → ADP + D-Ribose 5-phosphate + H+
   Genes: PP2458

179. Guanine aminohydrolase (IR00916)
   H2O + Guanine + H+ → NH4+ + Xanthine
   Genes: PP4281

180. Xanthosine 5'-phosphate phosphohydrolase (IR01570)
   H2O + Xanthosine 5'-phosphate → Orthophosphate + Xanthosine
   Genes: (PP1414) or (PP1620) or (PP2531)

181. Xanthosine ribohydrolase (IR01181)
   H2O + Xanthosine → D-Ribose + Xanthine
   Genes: PP2460

182. Inosine 5'-monophosphate phosphohydrolase (IR03583)
   H2O + IMP → Orthophosphate + Inosine
   Genes: (PP1414) or (PP1620) or (PP2531)

183. IMP:L-aspartate ligase (GDP-forming) (IR03590)
   IMP + L-Aspartate + GTP → GDP + N6-(1,2-Dicarboxyethyl)-AMP + Orthophosphate + 2 H+
   Genes: PP4889

184. N6-(1,2-Dicarboxyethyl)AMP AMP-lyase (RR00704)
   N6-(1,2-Dicarboxyethyl)-AMP ⇌ Fumarate + AMP
   Genes: PP4016

185. 1-(5'-Phosphoribosyl)-5-amino-4-(N-succinocarboxamide)-imidazoleAMP-lyase (RR02499)
   1-(5'-Phosphoribosyl)-5-amino-4-(N-succinocarboxamide)-imidazole ⇌ 1-(5'-Phosphoribosyl)-5-amino-4-imidazolecarboxamide + Fumarate
   Genes: PP4016

186. (S)-Malate hydro-lyase (RR00703)
   (S)-Malate ⇌ H2O + Fumarate
   Genes: (PP1755) or (PP0897) or (PP0944)

187. Succinate:(acceptor) oxidoreductase (RR00219)
   FAD + Succinate ⇌ Fumarate + FADH2
   Genes: PP4190 and PP4191 and PP4192 and PP4193

188. 5'-Phosphoribosylformylglycinamide:L-glutamine amido-ligase(ADP-forming) (IR04010)
   H2O + L-Glutamine + ATP + 5'-Phosphoribosyl-N-formylglycinamide → L-Glutamate + ADP + Orthophosphate + H+ + 2-(Formamido)-N1-(5'-phosphoribosyl)acetamidine
   Genes: PP1037

189. 2-(Formamido)-N1-(5-phosphoribosyl)acetamidine cyclo-ligase(ADP-forming) (IR02345)
   ATP + 2-(Formamido)-N1-(5'-phosphoribosyl)acetamidine → Aminoimidazole ribotide + ADP + Orthophosphate + 2 H+
   Genes: PP1665

190. 1-(5-Phospho-D-ribosyl)-5-amino-4-imidazolecarboxylate carboxy-lyase (RR02346)
   H+ + 1-(5-Phospho-D-ribosyl)-5-amino-4-imidazolecarboxylate ⇌ Aminoimidazole ribotide + CO2
   Genes: PP5335 and PP5336

191. 4-amino-5-hydroxymethyl-2-methylpyrimidine synthetase (IR09380)
   2 Aminoimidazole ribotide + 2 H2O → 2 Glycolaldehyde + Oxygen + 2 Orthophosphate + 2 4-Amino-5-hydroxymethyl-2-methylpyrimidine
   Genes: PP4922

192. Glycolaldehyde:NAD+ oxidoreductase (RR00823)
   Glycolaldehyde + H2O + NAD+ ⇌ Glycolate + 2 H+ + NADH

193. Glycolate:NAD+ oxidoreductase (RR00417)
   Glycolate + NAD+ ⇌ Glyoxylate + H+ + NADH
   Genes: PP0762

194. D-4-Hydroxy-2-oxoglutarate glyoxylate-lyase (RR00237)
   D-4-Hydroxy-2-oxoglutarate ⇌ Pyruvate + Glyoxylate + 2 H+
   Genes: (PP5346) or (PP1505) or (PP1024)

195. (R)-Lactate:NAD+ oxidoreductase (RR00405)
   (R)-Lactate + NAD+ ⇌ Pyruvate + H+ + NADH
   Genes: PP1649

196. 2-dehydro-3-deoxy-D-gluconate-6-phosphateD-glyceraldehyde-3-phosphate-lyase (RR03001)
   2-Dehydro-3-deoxy-6-phospho-D-gluconate ⇌ D-Glyceraldehyde 3-phosphate + Pyruvate
   Genes: PP1024

197. L-Aspartate-4-semialdehyde hydro-lyase (adding pyruvate andcyclizing) (IR03823)
   L-Aspartate 4-semialdehyde + Pyruvate → 2 H2O + 2,3-Dihydrodipicolinate + H+
   Genes: (PP1257) or (PP2036) or (PP1237)

198. 2,3,4,5-Tetrahydrodipicolinate:NADP+ oxidoreductase (R) (IR06714)
   2,3-Dihydrodipicolinate + NADPH + H+ → 2,3,4,5-Tetrahydrodipicolinate + NADP+
   Genes: PP4725

199. Succinyl-CoA:2,3,4,5-tetrahydropyridine-2-carboxylateN-succinyltransferase (IR02434)
   Succinyl-CoA + H2O + 2,3,4,5-Tetrahydrodipicolinate → N-Succinyl-2-L-amino-6-oxoheptanedioate + CoA
   Genes: PP1530

200. Pyruvate:NAD+ 2-oxidoreductase (CoA-acetylating) (IR03527)
   Pyruvate + CoA + NAD+ → Acetyl-CoA + CO2 + NADH
   Genes: (PP4403) or (PP4187) or (PP5366) or (PP0554 and PP0339 and PP0555) or (PP0338) or (PP4404) or (PP0553)

201. Homoserine O-acetyltransferase (RR00989)
   Acetyl-CoA + L-Homoserine ⇌ O-Acetyl-L-homoserine + CoA
   Genes: PP5097

202. O-Acetyl-L-homoserine succinate-lyase (adding cysteine) (IR01831)
   L-Cysteine + O-Acetyl-L-homoserine → Acetate + L-Cystathionine + H+
   Genes: PP0659

203. O-Acetyl-L-homoserine acetate-lyase (adding methanethiol) (IR03622)
   Hydrogen sulfide + O-Acetyl-L-homoserine → Acetate + L-Homocysteine + H+
   Genes: (PP0659) or (PP2528)

204. 5-Methyltetrahydrofolate:L-homocysteine S-methyltransferase (IR00599)
   5-Methyltetrahydrofolate + L-Homocysteine → L-Methionine + Tetrahydrofolate
   Genes: PP2375

205. Acetyl-CoA:dihydrolipoamide S-acetyltransferase (RR01487)
   Acetyl-CoA + Dihydrolipoamide ⇌ S-Acetyldihydrolipoamide + CoA
   Genes: (PP4403) or (PP0338) or (PP0553)

206. Lauroyl-CoA:acetyl-CoA C-acyltransferase (RR09715)
   Acetyl-CoA + Lauroyl-CoA ⇌ 3-Oxotetradecanoyl-CoA + CoA
   Genes: (PP3280) or (PP2137) or (PP0582)

207. (S)-3-Hydroxytetradecanoyl-CoA:NAD+ oxidoreductase (RR09712)
   (S)-3-Hydroxytetradecanoyl-CoA + NAD+ ⇌ 3-Oxotetradecanoyl-CoA + H+ + NADH
   Genes: (PP2136) or (PP2047) or (PP0302) or (PP2214)

208. Acetyl-CoA:acetyl-CoA C-acetyltransferase (RR03551)
   2 Acetyl-CoA ⇌ Acetoacetyl-CoA + CoA
   Genes: (PP4636) or (PP2051) or (PP3754) or (PP2215)